One subsystem of SRR9220164.asm1 (Gibbons-Lab/2021_microbiome_course_data), a genome-scale metabolic model of an organism or community that the file does not name: 3 reactions and 10 genes.
The model file names no subsystems; reactions are grouped by the subsystem or pathway that their identifiers have in BiGG, VMH, KEGG or MetaCyc, so a group may be only a fragment of its pathway.

1. Alcohol dehydrogenase  glycerol  NADP, EC 1.1.1.2, 1.1.1.21, 1.1.1.372, 1.1.1.72
   D-Glyceraldehyde + H+ + NADPH ⇌ Glycerol + NADP+  (cytosol)
   Genes: k141_141_24 or k141_220_5 or k141_266_11 or k141_3_28 or k141_74_2 or k141_95_79
   Rhea 23592, 23593; KEGG R01041; MetaNetX MNXR95711

2. Dihydroxyacetone kinase, EC 2.7.1.29
   ATP + Dihydroxyacetone → ADP + Dihydroxyacetone phosphate + H+  (cytosol)
   Genes: k141_66_1 or k141_93_16
   Rhea 15773, 15774; KEGG R01011; MetaNetX MNXR97361

3. D-Glyceraldehyde dehydrogenase, EC 1.2.1.3
   D-Glyceraldehyde + H2O + NAD+ → (R)-Glycerate + 2 H+ + NADH  (cytosol)
   Genes: k141_266_13 or k141_286_51
   Rhea 30783, 30784; KEGG R01752; MetaNetX MNXR100310

Genes: k141_141_24, k141_220_5, k141_266_11, k141_3_28, k141_74_2, k141_95_79, k141_66_1, k141_93_16, k141_266_13, k141_286_51

Subsystem: Glycerolipid metabolism